Aminoacyl-tRNA biosynthesis in Mycoplasma wenyonii (strain Massachusetts)
Subsystem of Path2Models BMID000000142075, a genome-scale metabolic model of Mycoplasma wenyonii (strain Massachusetts). It holds 23 reactions and 21 genes.
The model assigns no subsystems; reactions are grouped by the KEGG pathway of their KEGG reaction, so a group may be only a fragment of its pathway. Arrows are two-way because the pipeline did not curate directions.

1. L-Cysteine:tRNA(Cys) ligase (AMP-forming) (MNXR55176_i), EC 6.1.1.16
   H(+) + ATP + L-cysteine zwitterion + tRNA(Cys) <=> diphosphate(3-) + AMP + L-cysteinyl-tRNA(Cys)  (intracellular)
   Genes: WEN_01270

2. L-Isoleucine:tRNA(Ile) ligase (AMP-forming) (MNXR48610_i), EC 6.1.1.5
   H(+) + diphosphate(3-) + AMP + L-isoleucyl-tRNA(Ile) <=> L-isoleucine zwitterion + ATP + tRNA(Ile)  (intracellular)
   Genes: WEN_00840

3. L-Asparagine:tRNA(Asn) ligase (AMP-forming) (MNXR48605_i), EC 6.1.1.22
   H(+) + diphosphate(3-) + AMP + Asn-tRNA(Asn) <=> L-asparagine zwitterion + ATP + tRNA(Asn)  (intracellular)
   Genes: WEN_02875

4. L-Histidine:tRNA(His) ligase (AMP-forming) (MNXR48609_i), EC 6.1.1.21
   H(+) + diphosphate(3-) + AMP + L-histidyl-tRNA(His) <=> L-histidine zwitterion + ATP + tRNA(His)  (intracellular)
   Genes: WEN_00805

5. L-Phenylalanine:tRNA(Ala) ligase (AMP-forming) (MNXR48614_i), EC 6.1.1.20
   H(+) + diphosphate(3-) + AMP + L-phenylalanyl-tRNA(Phe) <=> ATP + tRNA(Phe) + L-phenylalanine  (intracellular)
   Genes: WEN_01505

6. L-Arginine:tRNA(Arg) ligase (AMP-forming) (MNXR48603_i), EC 6.1.1.19
   2 H(+) + diphosphate(3-) + AMP + Arg-tRNA(Arg) <=> ATP + L-argininium(1+) + tRNA(Arg)  (intracellular)
   Genes: WEN_00540

7. glycine:tRNA(Gly) ligase (AMP-forming) (MNXR48608_i), EC 6.1.1.14
   H(+) + diphosphate(3-) + AMP + glycyl-tRNA(Gly) <=> glycine + ATP + tRNA(Gly)  (intracellular)
   Genes: WEN_01050

8. L-Aspartate:tRNA(Asp) ligase (AMP-forming) (MNXR55086_i), EC 6.1.1.12, 6.1.1.23
   ATP + L-aspartate(1-) + tRNA(Asp) <=> diphosphate(3-) + AMP + L-aspartyl-tRNA(Asn)  (intracellular)
   Genes: WEN_00810

9. Asp-tRNA(Asn):L-glutamine amido-ligase (ADP-forming) (MNXR36000_i), EC 6.3.5.6
   H2O + ATP + L-glutamine zwitterion + L-aspartyl-tRNA(Asn) <=> 2 H(+) + ADP + L-glutamate + Asn-tRNA(Asn) + phosphate  (intracellular)
   Genes: WEN_00355 or WEN_00360

10. Glu-tRNA(Gln):L-glutamine amido-ligase(ADP-forming) (MNXR59559_i), EC 6.3.5.7
   H2O + ATP + L-glutamine zwitterion + L-glutamyl-tRNA(Glu) <=> 2 H(+) + ADP + L-glutamate + Gln-tRNA(Gln) + phosphate  (intracellular)
   Genes: WEN_00355 or WEN_00360

11. L-Glutamate:tRNA(Gln) ligase (AMP-forming) (MNXR59509_i), EC 6.1.1.24
   H(+) + ATP + tRNA(Gln) + L-glutamate <=> diphosphate(3-) + AMP + L-glutamyl-tRNA(Glu)  (intracellular)
   Genes: WEN_01295

12. L-glutamate:tRNA(Glu) ligase (AMP-forming) (MNXR48752_i), EC 6.1.1.17, 6.1.1.24
   ATP + L-glutamate + tRNA(Glu) <=> diphosphate(3-) + AMP + L-glutamyl-tRNA(Glu)  (intracellular)
   Genes: WEN_01295

13. L-Serine:tRNA(Ser) ligase (AMP-forming) (MNXR48615_i), EC 6.1.1.11
   H(+) + diphosphate(3-) + AMP + L-seryl-tRNA(Ser) <=> ATP + L-serine + tRNA(Ser)  (intracellular)
   Genes: WEN_03395

14. L-serine:tRNASec ligase (AMP-forming) (MNXR60695_i), EC 6.1.1.11
   H(+) + ATP + L-serine + tRNA(Sec) <=> diphosphate(3-) + AMP + L-seryl-tRNA(Sec)  (intracellular)
   Genes: WEN_03395

15. L-Methionine:tRNAMet ligase (AMP-forming) (MNXR48613_i), EC 6.1.1.10
   H(+) + diphosphate(3-) + AMP + Met-tRNA(Met) <=> ATP + L-methionine zwitterion + tRNA(Met)  (intracellular)
   Genes: WEN_03170

16. L-Valine:tRNAVal ligase (AMP-forming) (MNXR50045_i), EC 6.1.1.9
   H(+) + diphosphate(3-) + AMP + L-valyl-tRNA(Val) <=> L-valine zwitterion + ATP + tRNA(Val)  (intracellular)
   Genes: WEN_00520

17. L-Alanine:tRNA(Ala) ligase (AMP-forming) (MNXR39686_i), EC 6.1.1.7
   H(+) + diphosphate(3-) + AMP + Ala-tRNA(Ala) <=> ATP + L-alanine zwitterion + tRNA(Ala)  (intracellular)
   Genes: WEN_02860

18. L-Lysine:tRNALys ligase (AMP-forming) (MNXR55679_i), EC 6.1.1.6
   H(+) + ATP + L-lysinium(1+) + MNXM95609 <=> diphosphate(3-) + AMP + L-lysyl-tRNA(Lys)  (intracellular)
   Genes: WEN_00695

19. L-Leucine:tRNA(Leu) ligase (AMP-forming) (MNXR48611_i), EC 6.1.1.4
   H(+) + diphosphate(3-) + AMP + Leu-tRNA(Leu) <=> L-leucine zwitterion + ATP + tRNA(Leu)  (intracellular)
   Genes: WEN_00815

20. L-Threonine:tRNA(Thr) ligase (AMP-forming) (MNXR48616_i), EC 6.1.1.3
   H(+) + diphosphate(3-) + AMP + L-threonyl-tRNA(Thr) <=> L-threonine zwitterion + ATP + tRNA(Thr)  (intracellular)
   Genes: WEN_01345

21. L-Tryptophan -tRNA(Trp) ligase (AMP-forming) (MNXR48617_i), EC 6.1.1.2
   H(+) + diphosphate(3-) + AMP + L-tryptophyl-tRNA(Trp) <=> ATP + tRNA(Trp) + L-tryptophan zwitterion  (intracellular)
   Genes: WEN_00230

22. L-Tyrosine:tRNA(Tyr) ligase (AMP-forming) (MNXR39679_i), EC 6.1.1.1
   H(+) + diphosphate(3-) + AMP + L-tyrosyl-tRNA(Tyr) <=> ATP + L-tyrosine zwitterion + tRNA(Tyr)  (intracellular)
   Genes: WEN_00075

23. L-proline:tRNA(Pro) ligase (AMP-forming) (MNXR39691_i), EC 6.1.1.15
   H(+) + diphosphate(3-) + AMP + L-prolyl-tRNA(Pro) <=> L-proline + ATP + tRNA(Pro)  (intracellular)
   Genes: WEN_00055